# Biosynthesis of nucleotide sugars - Anser brachyrhynchus (Pink-footed goose)
KEGG pathway abrc01250
Organism: Anser brachyrhynchus (Pink-footed goose)
The steps and any description are KEGG's general ones. This genome's genes are matched to them by orthology.
Only part of this genome's gene assignments is listed here.
Class: Pathway map

UDP-Glc biosynthesis, Glc => UDP-Glc (module M00549, complete in this genome)
(1) alpha-D-Glucose => alpha-D-Glucose 6-phosphate. ATP + alpha-D-Glucose <=> ADP + alpha-D-Glucose 6-phosphate (R01786, EC 2.7.1.1). Catalysed by hexokinase: HK3 (308177604), LOC308182977 (308182977).
(2) alpha-D-Glucose 6-phosphate => D-Glucose 1-phosphate. D-Glucose 1-phosphate <=> alpha-D-Glucose 6-phosphate (R00959, EC 5.4.2.2). Catalysed by phosphoglucomutase: PGM1 (308199337).
(3) D-Glucose 1-phosphate => UDP-glucose. Reaction R00289.

Further reactions
UDP-N-acetyl-alpha-D-glucosamine => N-Acetyl-D-mannosamine. UDP-N-acetyl-alpha-D-glucosamine + H2O <=> N-Acetyl-D-mannosamine + UDP (R00414, EC 3.2.1.183). Catalysed by bifunctional UDP-N-acetylglucosamine 2-epimerase / N-acetylmannosamine kinase: GNE (308186026).
N-Acetyl-D-mannosamine => N-Acetyl-D-mannosamine 6-phosphate. ATP + N-Acetyl-D-mannosamine <=> ADP + N-Acetyl-D-mannosamine 6-phosphate (R02705, EC 2.7.1.60). Catalysed by bifunctional UDP-N-acetylglucosamine 2-epimerase / N-acetylmannosamine kinase: GNE.
N-Acetyl-alpha-D-glucosamine 1-phosphate => UDP-N-acetyl-alpha-D-glucosamine. UTP + N-Acetyl-alpha-D-glucosamine 1-phosphate <=> Diphosphate + UDP-N-acetyl-alpha-D-glucosamine (R00416, EC 2.7.7.23). Catalysed by UDP-N-acetylglucosamine/UDP-N-acetylgalactosamine diphosphorylase: UAP1L1 (308180454), UAP1 (308198894).
GDP-mannose => GDP-4-dehydro-6-deoxy-D-mannose. GDP-mannose <=> GDP-4-dehydro-6-deoxy-D-mannose + H2O (R00888, EC 4.2.1.47). Catalysed by GDPmannose 4,6-dehydratase: GMDS (308189349).
N-Acetyl-alpha-D-galactosamine 1-phosphate => UDP-N-acetyl-D-galactosamine. UTP + N-Acetyl-alpha-D-galactosamine 1-phosphate <=> Diphosphate + UDP-N-acetyl-D-galactosamine (R10183, EC 2.7.7.83). Catalysed by UDP-N-acetylglucosamine/UDP-N-acetylgalactosamine diphosphorylase: UAP1L1, UAP1.
UDP-glucose => UDP-glucuronate. UDP-glucose + H2O + 2 NAD+ <=> UDP-glucuronate + 2 NADH + 2 H+ (R00286, EC 1.1.1.22). Catalysed by UDPglucose 6-dehydrogenase: UGDH (308194652).
D-Mannose => D-Mannose 6-phosphate. ATP + D-Mannose <=> ADP + D-Mannose 6-phosphate (R01326, EC 2.7.1.1). Catalysed by hexokinase: HK3, LOC308182977.
UDP-glucose <=> UDP-alpha-D-galactose (R00291, EC 5.1.3.2). Catalysed by UDP-glucose 4-epimerase: GALE (308182411).
D-Fructose => D-Fructose 6-phosphate. ATP + D-Fructose <=> ADP + D-Fructose 6-phosphate (R00760, EC 2.7.1.1). Catalysed by hexokinase: HK3, LOC308182977.
D-Glucosamine => D-Glucosamine 6-phosphate. ATP + D-Glucosamine <=> ADP + D-Glucosamine 6-phosphate (R01961, EC 2.7.1.1). Catalysed by hexokinase: HK3, LOC308182977.

Modules complete in this genome
UDP-Glc biosynthesis, Glc => UDP-Glc (M00549)
UDP-GlcNAc biosynthesis, GlcNAc => UDP-GlcNAc (M01003)
GDP-Man biosynthesis, Man => GDP-Man (M01015)
